Degradation of flavonoids - Azospirillum brasilense Sp 7
KEGG pathway abf00946
Organism: Azospirillum brasilense Sp 7 (Prokaryotes > Bacteria > Alphaproteobacteria > Azospirillum)
Derived from the reference map by orthology, which does not show that the pathway is active here.
Class: Metabolism > Biosynthesis of other secondary metabolites

Reactions
Daidzin => Daidzein. Daidzin + H2O <=> Daidzein + beta-D-Glucose (R13051, EC 3.2.1.21). Catalysed by beta-glucosidase: AMK58_14730, AMK58_23305, AMK58_23310, AMK58_23565.
Genistin => Genistein. Genistin + H2O <=> Genistein + beta-D-Glucose (R13052, EC 3.2.1.21). Catalysed by beta-glucosidase: AMK58_14730, AMK58_23305, AMK58_23310, AMK58_23565.
Isoquercitrin => Quercetin. Isoquercitrin + H2O <=> Quercetin + beta-D-Glucose (R13065, EC 3.2.1.21). Catalysed by beta-glucosidase: AMK58_14730, AMK58_23305, AMK58_23310, AMK58_23565.
Naringenin 7-O-beta-D-glucoside => Naringenin. Naringenin 7-O-beta-D-glucoside + H2O <=> Naringenin + beta-D-Glucose (R13081, EC 3.2.1.21). Catalysed by beta-glucosidase: AMK58_14730, AMK58_23305, AMK58_23310, AMK58_23565.
